AGORA2 Escherichia coli E1520: Alanine and aspartate metabolism
Organism: Escherichia coli E1520
12 reactions and 18 genes.

reaction | equation | compartment | EC | gene rule | PMID
ALAR: Alanine Racemase | L-alanine ⇌ D-alanine | cytosol | 5.1.1.1 | 656374.3.1027.peg or 656374.3.3325.peg | -
ALAALA: D-alanine--D-alanine ligase (EC 6.3.2.4) | 2 D-alanine + ATP → ADP + D-Alanyl-D-alanine + H+ + phosphate | cytosol | 6.3.2.4 | - | -
DAAD: D-Amino acid dehydrogenase | D-alanine + FAD + H2O → FADH2 + Ammonium + Pyruvate | cytosol | 1.4.99.1 | ERCG_RS17750 or WP_001266908.1 | -
NACASPAH: N-Acetyl-L-Aspartate Amidohydrolase | N-acetyl-L-aspartate(2-) + H2O → Acetate + L-aspartate | cytosol | 3.5.1.15 | ERCG_RS14920 | -
ARGSS: Argininosuccinate Synthase | L-aspartate + ATP + L-citrulline → AMP + N(omega)-(L-Arginino)succinate + H+ + Diphosphate | cytosol | 6.3.4.5 | 656374.3.2697_23.peg | -
ARGSL: Argininosuccinate Lyase | N(omega)-(L-Arginino)succinate ⇌ L-arginine + Fumarate | cytosol | 4.3.2.1 | 656374.3.4472_26.peg or 656374.3.988_25.peg | -
ASNS1: Asparagine Synthase (Glutamine-Hydrolysing) | L-aspartate + ATP + L-glutamine + H2O → AMP + L-asparagine + L-glutamate + H+ + Diphosphate | cytosol | 6.3.5.4 | 656374.3.471_11.peg | -
ASPNH4L: L Aspartate ammonia ligase ADP forming | L-aspartate + ATP + Ammonium ⇌ ADP + L-asparagine + H+ + phosphate | cytosol | - | ERCG_RS09195 | -
r0127: L-Asparagine Amidohydrolase / Cyanoamino Acid Metabolism / Nitrogen Metabolism Ec:3.5.1.1 Ec:3.5.1.38 | L-asparagine + H2O → L-aspartate + Ammonium | cytosol | 3.5.1.38 | 656374.3.1649_16.peg or 656374.3.2918_15.peg | -
ASNS2: asparagine synthetase | L-aspartate + ATP + Ammonium → AMP + L-asparagine + H+ + Diphosphate | cytosol | 6.3.1.1 | 656374.3.3880.peg | -
ASPT: L-aspartase | L-aspartate → Fumarate + Ammonium | cytosol | 4.3.1.1 | ERCG_RS06780 or WP_000069437.1 | -
ASPTA: Aspartate Transaminase | 2-Oxoglutarate + L-aspartate ⇌ L-glutamate + Oxaloacetate | cytosol | 2.6.1.1 | 656374.3.1329.peg or 656374.3.3588.peg or 656374.3.778.peg | -